One subsystem of Shewanella_sp_S8_bc8_testmultiplegenomes (TheMEMOLab/SalmonMicrobialGenomeAtlas_SMGA), a genome-scale metabolic model of Shewanella sp. S8: 36 reactions and 30 genes.

1. (R)-2,3-Dihydroxy-3-methylpentanoate:NADP+ oxidoreductase
   (R)-2,3-Dihydroxy-3-methylpentanoate + NADP+ ⇌ (R)-3-Hydroxy-3-methyl-2-oxopentanoate + H+ + NADPH  (cytosol)
   Genes: Shewanella_sp._S8_bc8__testmultiplegenomes.RAST.CDS.1258

2. (S)-2-methylbutanoyl-coa[c]:acceptor 2,3-oxidoreductase
   2-methylbutanoyl-CoA(4-) + FAD ⇌ 2-methylcrotonoyl-CoA(4-) + FADH2  (cytosol)
   Genes: Shewanella_sp._S8_bc8__testmultiplegenomes.RAST.CDS.3828

3. 3-hydroxyisobutyryl-CoA hydrolase, EC 3.1.2.4
   (S)-3-Hydroxyisobutyryl-CoA + H2O → 3-hydroxy-2-methylpropanoate + CoA + H+  (cytosol)
   Genes: Shewanella_sp._S8_bc8__testmultiplegenomes.RAST.CDS.3826

4. 3 hydroxyisobutyrate dehydrogenase
   3-hydroxy-2-methylpropanoate + NAD+ → 2-methyl-3-oxopropanoate + H+ + NADH  (cytosol)
   Genes: (Shewanella_sp._S8_bc8__testmultiplegenomes.RAST.CDS.2519 or Shewanella_sp._S8_bc8__testmultiplegenomes.RAST.CDS.810) or Shewanella_sp._S8_bc8__testmultiplegenomes.RAST.CDS.3825

5. methylmalonate-semialdehyde dehydrogenase, EC 1.2.1.27
   2-methyl-3-oxopropanoate + CoA + NAD+ → CO2 + NADH + Propanoyl-CoA  (cytosol)
   Genes: Shewanella_sp._S8_bc8__testmultiplegenomes.RAST.CDS.3829

6. 3-Methylbutanoyl-CoA:(acceptor) 2,3-oxidoreductase
   FAD + Isovaleryl-CoA ⇌ 3-methylbut-2-enoyl-CoA(4-) + FADH2  (cytosol)
   Genes: Shewanella_sp._S8_bc8__testmultiplegenomes.RAST.CDS.2450

7. Methylcrotonyl-CoA carboxylase
   3-methylbut-2-enoyl-CoA(4-) + ATP + Bicarbonate ⇌ trans-3-methylglutaconyl-CoA(5-) + ADP + H+ + phosphate  (cytosol)
   Genes: Shewanella_sp._S8_bc8__testmultiplegenomes.RAST.CDS.2447 or Shewanella_sp._S8_bc8__testmultiplegenomes.RAST.CDS.2449

8. (S)-3-Hydroxy-3-methylglutaryl-CoA hydro-lyase
   Hydroxymethylglutaryl-CoA ⇌ trans-3-methylglutaconyl-CoA(5-) + H2O  (cytosol)
   Genes: Shewanella_sp._S8_bc8__testmultiplegenomes.RAST.CDS.2448

9. dihydroxy-acid dehydratase (2,3-dihydroxy-3-methylbutanoate), EC 4.2.1.9
   (R)-2,3-Dihydroxy-3-methylbutanoate → 3-methyl-2-oxobutanoate + H2O  (cytosol)
   Genes: Shewanella_sp._S8_bc8__testmultiplegenomes.RAST.CDS.1262

10. Branched-chain alpha-keto acid dehydrogenase, E1 component, beta subunit (EC 1.2.4.4)
   3-methyl-2-oxobutanoate + H+ + Thiamine diphosphate → 2-Methyl-1-hydroxypropyl-TPP + CO2  (cytosol)
   Genes: Shewanella_sp._S8_bc8__testmultiplegenomes.RAST.CDS.3223 and Shewanella_sp._S8_bc8__testmultiplegenomes.RAST.CDS.3224

11. LPAMMPT
   2-Methyl-1-hydroxypropyl-TPP + lipoamide ⇌ S-(2-Methylpropanoyl)-dihydrolipoamide + Thiamine diphosphate  (cytosol)
   Genes: Shewanella_sp._S8_bc8__testmultiplegenomes.RAST.CDS.3224 and Shewanella_sp._S8_bc8__testmultiplegenomes.RAST.CDS.3223

12. 2-methylpropanoyl-coa[c]:enzyme N6-(dihydrolipoyl)lysine
   dihydrolipoamide + isobutyryl-CoA(4-) ⇌ S-(2-Methylpropanoyl)-dihydrolipoamide + CoA  (cytosol)
   Genes: Shewanella_sp._S8_bc8__testmultiplegenomes.RAST.CDS.3222

13. 3 methyl 2 oxopentanoate decarboxylase
   3-methyl-2-oxopentanoate + H+ + Thiamine diphosphate → 2-Methyl-1-hydroxybutyl-TPP + CO2  (cytosol)
   Genes: Shewanella_sp._S8_bc8__testmultiplegenomes.RAST.CDS.3223 and Shewanella_sp._S8_bc8__testmultiplegenomes.RAST.CDS.3224

14. 4-methyl-2-oxopentanoate decarboxylase
   4-methyl-2-oxopentanoate + H+ + Thiamine diphosphate → 3-Methyl-1-hydroxybutyl-TPP + CO2  (cytosol)
   Genes: Shewanella_sp._S8_bc8__testmultiplegenomes.RAST.CDS.3224 and Shewanella_sp._S8_bc8__testmultiplegenomes.RAST.CDS.3223

15. (S)-2-Aceto-2-hydroxybutanoate pyruvate-lyase (carboxylating)
   2-Oxobutanoate + Hydroxy ethyl Thiamin diphosphate ⇌ (S)-2-Aceto-2-hydroxybutanoate + Thiamine diphosphate  (cytosol)
   Genes: (Shewanella_sp._S8_bc8__testmultiplegenomes.RAST.CDS.2977 or Shewanella_sp._S8_bc8__testmultiplegenomes.RAST.CDS.1260) and (Shewanella_sp._S8_bc8__testmultiplegenomes.RAST.CDS.2976 or Shewanella_sp._S8_bc8__testmultiplegenomes.RAST.CDS.1261)

16. pyruvatethiamin diphosphate acetaldehydetransferase
   H+ + Pyruvate + Thiamine diphosphate → CO2 + Hydroxy ethyl Thiamin diphosphate  (cytosol)
   Genes: ((Shewanella_sp._S8_bc8__testmultiplegenomes.RAST.CDS.1261 or Shewanella_sp._S8_bc8__testmultiplegenomes.RAST.CDS.2976) and (Shewanella_sp._S8_bc8__testmultiplegenomes.RAST.CDS.1260 or Shewanella_sp._S8_bc8__testmultiplegenomes.RAST.CDS.2977)) or Shewanella_sp._S8_bc8__testmultiplegenomes.RAST.CDS.1377

17. Lipoamide synthase
   S-Acetyldihydrolipoamide + Thiamine diphosphate → Hydroxy ethyl Thiamin diphosphate + lipoamide  (cytosol)
   Genes: Shewanella_sp._S8_bc8__testmultiplegenomes.RAST.CDS.1377

18. 3-methyl-2-oxobutanoate synthase
   3-Carboxy-3-hydroxy-4-methylpentanoate + CoA + H+ ⇌ 3-methyl-2-oxobutanoate + Acetyl-CoA + H2O  (cytosol)
   Genes: Shewanella_sp._S8_bc8__testmultiplegenomes.RAST.CDS.417

19. Valine dehydrogenase (NAD+)
   H2O + NAD+ + L-valine ⇌ 3-methyl-2-oxobutanoate + H+ + NADH + Ammonium  (cytosol)
   Genes: Shewanella_sp._S8_bc8__testmultiplegenomes.RAST.CDS.2856

20. Valine Transaminase, EC 2.6.1.42, 2.6.1.6
   2-Oxoglutarate + L-valine ⇌ 3-methyl-2-oxobutanoate + L-glutamate  (cytosol)
   Genes: Shewanella_sp._S8_bc8__testmultiplegenomes.RAST.CDS.1237

21. Isoleucine Transaminase, EC 2.6.1.42
   2-Oxoglutarate + L-isoleucine ⇌ 3-methyl-2-oxopentanoate + L-glutamate  (cytosol)
   Genes: Shewanella_sp._S8_bc8__testmultiplegenomes.RAST.CDS.1237

22. Leucine Transaminase, EC 2.6.1.42, 2.6.1.6, 2.6.1.67
   2-Oxoglutarate + L-leucine ⇌ 4-methyl-2-oxopentanoate + L-glutamate  (cytosol)
   Genes: Shewanella_sp._S8_bc8__testmultiplegenomes.RAST.CDS.1237

23. Dihydroxy-acid dehydratase (2,3-dihydroxy-3-methylpentanoate), EC 4.2.1.9
   (R)-2,3-Dihydroxy-3-methylpentanoate → 3-methyl-2-oxopentanoate + H2O  (cytosol)
   Genes: Shewanella_sp._S8_bc8__testmultiplegenomes.RAST.CDS.1262

24. 2-Methylpropanoyl-coa[c]:(acceptor) 2,3-oxidoreductase
   FAD + isobutyryl-CoA(4-) ⇌ 2-Methylprop-2-enoyl-CoA + FADH2  (cytosol)
   Genes: Shewanella_sp._S8_bc8__testmultiplegenomes.RAST.CDS.3828

25. (2R,3S)-3-methylmalate:NAD+ oxidoreductase
   D-erythro-3-Methylmalate + NAD+ → 2-Oxobutanoate + CO2 + NADH  (cytosol)
   Genes: Shewanella_sp._S8_bc8__testmultiplegenomes.RAST.CDS.416

26. 3-isopropylmalate dehydrogenase (EC 1.1.1.85)
   3-Carboxy-2-hydroxy-4-methylpentanoate + NAD+ ⇌ 3-Carboxy-4-methyl-2-oxopentanoate + H+ + NADH  (cytosol)
   Genes: Shewanella_sp._S8_bc8__testmultiplegenomes.RAST.CDS.416

27. 2-Oxo-4-methyl-3-carboxypentanoate decarboxylation, EC 1.1.1.85
   3-Carboxy-4-methyl-2-oxopentanoate + H+ → 4-methyl-2-oxopentanoate + CO2  (cytosol)

28. 3-isopropylmalate dehydratase, EC 4.2.1.33
   3-Carboxy-2-hydroxy-4-methylpentanoate ⇌ 2-Isopropylmaleate + H2O  (cytosol)
   Genes: Shewanella_sp._S8_bc8__testmultiplegenomes.RAST.CDS.414 or (Shewanella_sp._S8_bc8__testmultiplegenomes.RAST.CDS.414 and Shewanella_sp._S8_bc8__testmultiplegenomes.RAST.CDS.415) or Shewanella_sp._S8_bc8__testmultiplegenomes.RAST.CDS.415

29. 2-isopropylmalate hydratase, EC 4.2.1.33
   2-Isopropylmaleate + H2O ⇌ 3-Carboxy-3-hydroxy-4-methylpentanoate  (cytosol)
   Genes: Shewanella_sp._S8_bc8__testmultiplegenomes.RAST.CDS.414 or (Shewanella_sp._S8_bc8__testmultiplegenomes.RAST.CDS.415 and Shewanella_sp._S8_bc8__testmultiplegenomes.RAST.CDS.414) or Shewanella_sp._S8_bc8__testmultiplegenomes.RAST.CDS.415

30. ketol-acid reductoisomerase (2,3-dihydroxy-3-methylbutanoate), EC 1.1.1.383, 1.1.1.86
   (R)-2,3-Dihydroxy-3-methylbutanoate + NADP+ ⇌ (S)-2-Acetolactate + H+ + NADPH  (cytosol)
   Genes: Shewanella_sp._S8_bc8__testmultiplegenomes.RAST.CDS.1258

31. ketol-acid reductoisomerase (2,3-dihydroxy-3-methylbutanoate)
   (R)-2,3-Dihydroxy-3-methylbutanoate + NADP+ ⇌ 2-Oxo-3-hydroxyisovalerate + H+ + NADPH  (cytosol)
   Genes: Shewanella_sp._S8_bc8__testmultiplegenomes.RAST.CDS.1258

32. L-leucine:NAD+ oxidoreductase(deaminating) irreversible
   H2O + L-leucine + NAD+ → 4-methyl-2-oxopentanoate + H+ + NADH + Ammonium  (cytosol)
   Genes: Shewanella_sp._S8_bc8__testmultiplegenomes.RAST.CDS.2856

33. ile-L[c]:nad[c]+ oxidoreductase(deaminating) irreversible
   H2O + L-isoleucine + NAD+ → 3-methyl-2-oxopentanoate + H+ + NADH + Ammonium  (cytosol)
   Genes: Shewanella_sp._S8_bc8__testmultiplegenomes.RAST.CDS.2856

34. 2-Methylacetyl-CoA thiolase, EC 2.3.1.16, 2.3.1.9
   2-methylacetoacetyl-CoA(4-) + CoA → Acetyl-CoA + Propanoyl-CoA  (cytosol)
   Genes: Shewanella_sp._S8_bc8__testmultiplegenomes.RAST.CDS.2518 or Shewanella_sp._S8_bc8__testmultiplegenomes.RAST.CDS.811

35. methylmalonate-semialdehyde dehydrogenase (malonic semialdehyde), EC 1.2.1, 1.2.1.18, 1.2.1.27
   CoA + 3-oxopropanoate + NAD+ → Acetyl-CoA + CO2 + NADH  (cytosol)
   Genes: Shewanella_sp._S8_bc8__testmultiplegenomes.RAST.CDS.3829

36. 3-oxoacid CoA-transferase (Succinyl-CoA: acetoacetate), EC 2.8.3.5
   Acetoacetate + Succinyl-CoA → Acetoacetyl-CoA + Succinate  (cytosol)
   Genes: Shewanella_sp._S8_bc8__testmultiplegenomes.RAST.CDS.2444 or Shewanella_sp._S8_bc8__testmultiplegenomes.RAST.CDS.2445

Genes: Shewanella_sp._S8_bc8__testmultiplegenomes.RAST.CDS.1258, Shewanella_sp._S8_bc8__testmultiplegenomes.RAST.CDS.3828, Shewanella_sp._S8_bc8__testmultiplegenomes.RAST.CDS.3826, Shewanella_sp._S8_bc8__testmultiplegenomes.RAST.CDS.3223, Shewanella_sp._S8_bc8__testmultiplegenomes.RAST.CDS.3224, Shewanella_sp._S8_bc8__testmultiplegenomes.RAST.CDS.417, Shewanella_sp._S8_bc8__testmultiplegenomes.RAST.CDS.2977, Shewanella_sp._S8_bc8__testmultiplegenomes.RAST.CDS.1260, Shewanella_sp._S8_bc8__testmultiplegenomes.RAST.CDS.2976, Shewanella_sp._S8_bc8__testmultiplegenomes.RAST.CDS.1261, Shewanella_sp._S8_bc8__testmultiplegenomes.RAST.CDS.1377, Shewanella_sp._S8_bc8__testmultiplegenomes.RAST.CDS.2450, Shewanella_sp._S8_bc8__testmultiplegenomes.RAST.CDS.1262, Shewanella_sp._S8_bc8__testmultiplegenomes.RAST.CDS.3222, Shewanella_sp._S8_bc8__testmultiplegenomes.RAST.CDS.2519, Shewanella_sp._S8_bc8__testmultiplegenomes.RAST.CDS.810, Shewanella_sp._S8_bc8__testmultiplegenomes.RAST.CDS.3825, Shewanella_sp._S8_bc8__testmultiplegenomes.RAST.CDS.1237, Shewanella_sp._S8_bc8__testmultiplegenomes.RAST.CDS.416, Shewanella_sp._S8_bc8__testmultiplegenomes.RAST.CDS.414, Shewanella_sp._S8_bc8__testmultiplegenomes.RAST.CDS.415, Shewanella_sp._S8_bc8__testmultiplegenomes.RAST.CDS.2856, Shewanella_sp._S8_bc8__testmultiplegenomes.RAST.CDS.2518, Shewanella_sp._S8_bc8__testmultiplegenomes.RAST.CDS.811, Shewanella_sp._S8_bc8__testmultiplegenomes.RAST.CDS.2447, Shewanella_sp._S8_bc8__testmultiplegenomes.RAST.CDS.2449, Shewanella_sp._S8_bc8__testmultiplegenomes.RAST.CDS.2448, Shewanella_sp._S8_bc8__testmultiplegenomes.RAST.CDS.3829, Shewanella_sp._S8_bc8__testmultiplegenomes.RAST.CDS.2444, Shewanella_sp._S8_bc8__testmultiplegenomes.RAST.CDS.2445

Subsystem: Valine, leucine, and isoleucine metabolism